Organism: Bos taurus
Category: Metabolic

Summary
A triglyceride (TG, triacylglycerol, TAG, or triacylglyceride) is an ester derived from glycerol and three fatty acids. Triglycerides are the main constituents of body fat in humans and other animals, as well as vegetable fat. They are also present in the blood to enable the bidirectional transference of adipose fat and blood glucose from the liver, and are a major component of human skin oils (Wikipedia). De novo biosynthesis of triglycerides is also known as the phosphatidic acid pathway, and it is mainly associated with the liver and adipose tissue. All membrane-localized enzymes are coloured dark green in the image. First, dihydroxyacetone phosphate (or glycerone phosphate) from glycolysis is used by the cytosolic enzyme glycerol-3-phosphate dehydrogenase [NAD(+)] to synthesize sn-glycerol 3-phosphate. Second, the mitochondrial outer membrane enzyme glycerol-3-phosphate acyltransferase esterifies an acyl-group to the sn-1 position of sn-glycerol 3-phosphate to form 1-acyl-sn-glycerol 3-phosphate (lysophosphatidic acid or LPA). The next three steps are localized to the endoplasmic reticulum membrane. The enzyme 1-acyl-sn-glycerol-3-phosphate acyltransferase converts LPA into phosphatidic acid (1,2-diacyl-sn-glycerol 3-phosphate) by esterifying an acyl-group to the sn-2 position of the glycerol backbone. Next, magnesium-dependent phosphatidate phosphatase catalyzes the conversion of phosphatidic acid into diacylglycerol. Last, the enzyme diacylglycerol O-acyltransferase synthesizes triacylglycerol from diacylglycerol and a fatty acyl-CoA.

Reactions
1. NADH + Dihydroxyacetone phosphate + Hydrogen Ion => NAD + Glycerol 3-phosphate; enzyme: Glycerol-3-phosphate dehydrogenase [NAD(+)], cytoplasmic (GPD1)
2. Tetradecanoyl-CoA + Glycerol 3-phosphate => Coenzyme A + LPA(14:0/0:0); enzyme: Dihydroxyacetone phosphate acyltransferase (GNPAT)
3. Transport: LPA(14:0/0:0) [Mitochondrial Outer Membrane] => LPA(14:0/0:0) [Endoplasmic Reticulum Membrane]
4. Pentadecanoyl-CoA + LPA(14:0/0:0) => Coenzyme A + PA(14:0/15:0); enzyme: 1-acyl-sn-glycerol-3-phosphate acyltransferase alpha (AGPAT1)
5. Water + PA(14:0/15:0) => DG(14:0/15:0/0:0) + Phosphate; enzyme: Lipin 1 (LPIN1)
6. Osbondoyl-CoA + DG(14:0/15:0/0:0) => Coenzyme A + TG(14:0/15:0/22:5(4Z,7Z,10Z,13Z,16Z)); enzyme: Diacylglycerol O-acyltransferase 1 (DGAT1)

Linked pathways
Glycolysis via Dihydroxyacetone phosphate

Proteins
Glycerol-3-phosphate dehydrogenase [NAD(+)], cytoplasmic (GPD1, Q5EA88); Dihydroxyacetone phosphate acyltransferase (GNPAT, A4IF87); Lipin 1 (LPIN1, E1BPE8); Diacylglycerol O-acyltransferase 1 (DGAT1, Q8MK44); 1-acyl-sn-glycerol-3-phosphate acyltransferase alpha (AGPAT1, Q95JH2)

Metabolites
Coenzyme A; DG(14:0/15:0/0:0); Dihydroxyacetone phosphate; Glycerol 3-phosphate; Hydrogen Ion; LPA(14:0/0:0); NAD; NADH; Osbondoyl-CoA; PA(14:0/15:0); Pentadecanoyl-CoA; Phosphate; TG(14:0/15:0/22:5(4Z,7Z,10Z,13Z,16Z)); Tetradecanoyl-CoA; Water

Pathway: De Novo Triacylglycerol Biosynthesis TG(14:0/15:0/22:5(4Z,7Z,10Z,13Z,16Z)) (SMP0072731, PW073747)